Amino acid metabolism: Valine, Leucine and Isoleucine biosynthesis in an organism or community that the file does not name
Subsystem of 262_or_mb1_mdr_rdr_dp_mb2_lib_bz_fix (JorgeAEP/JorgeEspejel_MasterThesis), a genome-scale metabolic model of an organism or community that the file does not name. It holds 3 reactions and 2 genes.
The model file names no subsystems; reactions are grouped by the subsystem or pathway that their identifiers have in BiGG, VMH, KEGG or MetaCyc, so a group may be only a fragment of its pathway.

1. Acetolactate synthase (step 2) (ACLSb)
   2-(alpha-Hydroxyethyl)thiamine diphosphate + Pyruvate → (S)-2-Acetolactate + Thiamine diphosphate  (cytosol)
   Genes: HEJEAJ_03617

2. Ketol-acid reductoisomerase (KARI_1)
   (S)-2-Aceto-2-hydroxybutanoate → (R)-3-Hydroxy-3-methyl-2-oxopentanoate  (cytosol)
   Genes: HEJEAJ_00198

3. Ketol-acid reductoisomerase, (R)-2,3-Dihydroxy-3-methylpentanoate forming (KARI_23dhmp_1)
   (R)-3-Hydroxy-3-methyl-2-oxopentanoate + H+ + NADPH → (R)-2,3-Dihydroxy-3-methylpentanoate + NADP+  (cytosol)
   Genes: HEJEAJ_00198

Genes: HEJEAJ_03617, HEJEAJ_00198